Organism: Prevotella disiens JCM 6334 = ATCC 29426
Category: Metabolite Pathway / Metabolic
Propagated by homology from SMP0000906

Summary:
The synthesis of amino sugars and nucleotide sugars starts with the phosphorylation of N-Acetylmuramic acid (MurNac) through its transport from the periplasmic space to the cytoplasm. Once in the cytoplasm, MurNac and water undergo a reversible reaction through a N-acetylmuramic acid 6-phosphate etherase, producing a D-lactic acid and N-Acetyl-D-Glucosamine 6-phosphate. This latter compound can also be introduced into the cytoplasm through a phosphorylating PTS permase in the inner membrane that allows for the transport of N-Acetyl-D-glucosamine from the periplasmic space. N-Acetyl-D-Glucosamine 6-phosphate can also be obtained from chitin dependent reactions. Chitin is hydrated through a bifunctional chitinase to produce chitobiose. This in turn gets hydrated by a beta-hexosaminidase to produce N-acetyl-D-glucosamine. The latter undergoes an atp dependent phosphorylation leading to the production of N-Acetyl-D-Glucosamine 6-phosphate. N-Acetyl-D-Glucosamine 6-phosphate is then be deacetylated in order to produce Glucosamine 6-phosphate through a N-acetylglucosamine-6-phosphate deacetylase. This compound can either be isomerized or deaminated into Beta-D-fructofuranose 6-phosphate through a glucosamine-fructose-6-phosphate aminotransferase and a glucosamine-6-phosphate deaminase respectively. Glucosamine 6-phosphate undergoes a reversible reaction to glucosamine 1 phosphate through a phosphoglucosamine mutase. This compound is then acetylated through a bifunctional protein glmU to produce a N-Acetyl glucosamine 1-phosphate. N-Acetyl glucosamine 1-phosphate enters the nucleotide sugar synthesis by reacting with UTP and hydrogen ion through a bifunctional protein glmU releasing pyrophosphate and a Uridine diphosphate-N-acetylglucosamine.This compound can either be isomerized into a UDP-N-acetyl-D-mannosamine or undergo a reaction with phosphoenolpyruvic acid through UDP-N-acetylglucosamine 1-carboxyvinyltransferase releasing a phosphate and a UDP-N-Acetyl-alpha-D-glucosamine-enolpyruvate. UDP-N-acetyl-D-mannosamine undergoes a NAD dependent dehydrogenation through a UDP-N-acetyl-D-mannosamine dehydrogenase, releasing NADH, a hydrogen ion and a UDP-N-Acetyl-alpha-D-mannosaminuronate, This compound is then used in the production of enterobacterial common antigens. UDP-N-Acetyl-alpha-D-glucosamine-enolpyruvate is reduced through a NADPH dependent UDP-N-acetylenolpyruvoylglucosamine reductase, releasing a NADP and a UDP-N-acetyl-alpha-D-muramate. This compound is involved in the D-glutamine and D-glutamate metabolism.

Pathway: Amino Sugar and Nucleotide Sugar Metabolism II (SMP0437543)